Glycerophospholipid metabolism in Vibrio furnissii NCTC 11218 (part 2 of 2)
Subsystem of AGORA2 Vibrio furnissii NCTC 11218, a genome-scale metabolic model of Vibrio furnissii NCTC 11218, version 2.01. It holds 182 reactions and 28 genes.

94. anteisoheptadecanoyl-phosphatidylserine decarboxylase, EC 4.1.1.65
   H+ + Phosphatidylserine (14-methyl-hexadecanoyl, anteiso-C17) -> CO2 + Phosphatidylethanolamine (14-methyl-hexadecanoyl, anteiso-C17)  (cytosol)
   Genes: g.3645.peg.1431

95. isotetradecanoyl-glycerol-3-phosphate O-acyltransferase, EC 2.3.1.15
   Glycerol 3-phosphate + H+ + fa1coa,Iso-C14:0 CoA Isotetradecanoyl-CoA -> 1-isotetradecanoyl-sn-glycerol 3-phosphate (12-methyl-tridecanoyl, iso-C14) + CoA  (cytosol)
   Genes: g.3645.peg.3498 or (g.3645.peg.2081 and g.3645.peg.768)

96. isotetradecanoyl-1-acylglycerol-3-phosphate O-acyltransferase, EC 2.3.1.51
   1-isotetradecanoyl-sn-glycerol 3-phosphate (12-methyl-tridecanoyl, iso-C14) + fa1coa,Iso-C14:0 CoA Isotetradecanoyl-CoA -> CoA + H+ + 1,2-diisotetradecanoyl-sn-glycerol 3-phosphate (12-methyl-tridecanoyl, iso-C14)  (cytosol)
   Genes: g.3645.peg.1820 or g.3645.peg.290 or g.3645.peg.4112 or g.3645.peg.1176

97. isotetradecanoyl-phosphatidate cytidylyltransferase, EC 2.7.7.41
   CTP + H+ + 1,2-diisotetradecanoyl-sn-glycerol 3-phosphate (12-methyl-tridecanoyl, iso-C14) -> CDP-1,2-diisotetradecanoylglycerol (12-methyl-tridecanoyl, iso-C14) + Diphosphate  (cytosol)
   Genes: g.3645.peg.413 or g.3645.peg.1293

98. isotetradecanoyl-CDPdiacylglycerolsn-glycerol-3-phosphate 3-phosphatidyltransferase, EC 2.7.8.5
   CDP-1,2-diisotetradecanoylglycerol (12-methyl-tridecanoyl, iso-C14) + Glycerol 3-phosphate -> CMP + H+ + Phosphatidylglycerophosphate (12-methyltridecanoyl, iso-C14)  (cytosol)
   Genes: g.3645.peg.1844 or g.3645.peg.1942

99. isotetradecanoyl-Phosphatidylglycerophosphate phosphohydrolase, EC 3.1.3.27
   H2O + Phosphatidylglycerophosphate (12-methyltridecanoyl, iso-C14) -> Phosphatidylglycerol (12-methyltridecanoyl, iso-C14) + phosphate  (cytosol)
   Genes: g.3645.peg.345

100. isotetradecanoyl-CDPdiacylglycerol-serine O-phosphatidyltransferase, EC 2.7.8.8
   CDP-1,2-diisotetradecanoylglycerol (12-methyl-tridecanoyl, iso-C14) + L-serine -> CMP + H+ + Phosphatidylserine (12-methyl-tridecanoyl, iso-C14)  (cytosol)
   Genes: g.3645.peg.3065

101. isotetradecanoyl-phosphatidylserine decarboxylase, EC 4.1.1.65
   H+ + Phosphatidylserine (12-methyl-tridecanoyl, iso-C14) -> CO2 + Phosphatidylethanolamine (12-methyl-tridecanoyl, iso-C14)  (cytosol)
   Genes: g.3645.peg.1431

102. isopentadecanoyl-glycerol-3-phosphate O-acyltransferase, EC 2.3.1.15
   Glycerol 3-phosphate + H+ + fa3coa,Iso-C15:0 CoA Isopentadecanoyl-CoA -> 1-isopentadecanoyl-sn-glycerol 3-phosphate (13-methyl-tetradecanoyl, iso-C15) + CoA  (cytosol)
   Genes: g.3645.peg.3498 or (g.3645.peg.768 and g.3645.peg.2081)

103. isopentadecanoyl-1-acylglycerol-3-phosphate O-acyltransferase, EC 2.3.1.51
   1-isopentadecanoyl-sn-glycerol 3-phosphate (13-methyl-tetradecanoyl, iso-C15) + fa3coa,Iso-C15:0 CoA Isopentadecanoyl-CoA -> CoA + H+ + 1,2-diisopentadecanoyl-sn-glycerol 3-phosphate (13-methyl-tetradecanoyl, iso-C15)  (cytosol)
   Genes: g.3645.peg.4112 or g.3645.peg.1176 or g.3645.peg.1820 or g.3645.peg.290

104. isopentadecanoyl-phosphatidate cytidylyltransferase, EC 2.7.7.41
   CTP + H+ + 1,2-diisopentadecanoyl-sn-glycerol 3-phosphate (13-methyl-tetradecanoyl, iso-C15) -> CDP-1,2-diisopentadecanoylglycerol (13-methyl-tetradecanoyl, iso-C15) + Diphosphate  (cytosol)
   Genes: g.3645.peg.1293 or g.3645.peg.413

105. isopentadecanoyl-CDPdiacylglycerolsn-glycerol-3-phosphate 3-phosphatidyltransferase, EC 2.7.8.5
   CDP-1,2-diisopentadecanoylglycerol (13-methyl-tetradecanoyl, iso-C15) + Glycerol 3-phosphate -> CMP + H+ + Phosphatidylglycerophosphate (13-methyltetradecanoyl, iso-C15)  (cytosol)
   Genes: g.3645.peg.1844 or g.3645.peg.1942

106. isopentadecanoyl-Phosphatidylglycerophosphate phosphohydrolase, EC 3.1.3.27
   H2O + Phosphatidylglycerophosphate (13-methyltetradecanoyl, iso-C15) -> Phosphatidylglycerol (13-methyltetradecanoyl, iso-C15) + phosphate  (cytosol)
   Genes: g.3645.peg.345

107. isopentadecanoyl-CDPdiacylglycerol-serine O-phosphatidyltransferase, EC 2.7.8.8
   CDP-1,2-diisopentadecanoylglycerol (13-methyl-tetradecanoyl, iso-C15) + L-serine -> CMP + H+ + Phosphatidylserine (13-methyl-tetradecanoyl, iso-C15)  (cytosol)
   Genes: g.3645.peg.3065

108. isopentadecanoyl-phosphatidylserine decarboxylase, EC 4.1.1.65
   H+ + Phosphatidylserine (13-methyl-tetradecanoyl, iso-C15) -> CO2 + Phosphatidylethanolamine (13-methyl-tetradecanoyl, iso-C15)  (cytosol)
   Genes: g.3645.peg.1431

109. isohexadecanoyl-glycerol-3-phosphate O-acyltransferase, EC 2.3.1.15
   Glycerol 3-phosphate + H+ + fa6coa,Iso-C16:0 CoA Isohexadecanoyl-CoA -> 1-isohexadecanoyl-sn-glycerol 3-phosphate (14-methyl-pentadecanoyl, iso-C16) + CoA  (cytosol)
   Genes: g.3645.peg.3498 or (g.3645.peg.2081 and g.3645.peg.768)

110. isohexadecanoyl-1-acylglycerol-3-phosphate O-acyltransferase, EC 2.3.1.51
   1-isohexadecanoyl-sn-glycerol 3-phosphate (14-methyl-pentadecanoyl, iso-C16) + fa6coa,Iso-C16:0 CoA Isohexadecanoyl-CoA -> CoA + H+ + 1,2-diisohexadecanoyl-sn-glycerol 3-phosphate (14-methyl-pentadecanoyl, iso-C16)  (cytosol)
   Genes: g.3645.peg.1820 or g.3645.peg.290 or g.3645.peg.4112 or g.3645.peg.1176

111. isohexadecanoyl-phosphatidate cytidylyltransferase, EC 2.7.7.41
   CTP + H+ + 1,2-diisohexadecanoyl-sn-glycerol 3-phosphate (14-methyl-pentadecanoyl, iso-C16) -> CDP-1,2-diisohexadecanoylglycerol (14-methyl-pentadecanoyl, iso-C16) + Diphosphate  (cytosol)
   Genes: g.3645.peg.413 or g.3645.peg.1293

112. isohexadecanoyl-CDPdiacylglycerolsn-glycerol-3-phosphate 3-phosphatidyltransferase, EC 2.7.8.5
   CDP-1,2-diisohexadecanoylglycerol (14-methyl-pentadecanoyl, iso-C16) + Glycerol 3-phosphate -> CMP + H+ + Phosphatidylglycerophosphate (14-methylpentadecanoyl, iso-C16)  (cytosol)
   Genes: g.3645.peg.1942 or g.3645.peg.1844

113. isohexadecanoyl-Phosphatidylglycerophosphate phosphohydrolase, EC 3.1.3.27
   H2O + Phosphatidylglycerophosphate (14-methylpentadecanoyl, iso-C16) -> Phosphatidylglycerol (14-methylpentadecanoyl, iso-C16) + phosphate  (cytosol)
   Genes: g.3645.peg.345

114. isohexadecanoyl-CDPdiacylglycerol-serine O-phosphatidyltransferase, EC 2.7.8.8
   CDP-1,2-diisohexadecanoylglycerol (14-methyl-pentadecanoyl, iso-C16) + L-serine -> CMP + H+ + Phosphatidylserine (14-methyl-pentadecanoyl, iso-C16)  (cytosol)
   Genes: g.3645.peg.3065

115. isohexadecanoyl-phosphatidylserine decarboxylase, EC 4.1.1.65
   H+ + Phosphatidylserine (14-methyl-pentadecanoyl, iso-C16) -> CO2 + Phosphatidylethanolamine (14-methyl-pentadecanoyl, iso-C16)  (cytosol)
   Genes: g.3645.peg.1431

116. isoheptadecanoyl-glycerol-3-phosphate O-acyltransferase, EC 2.3.1.15
   Glycerol 3-phosphate + fa11coa, Iso-C17:0 CoA Isoheptadecanoyl-CoA -> 1-isoheptadecanoyl-sn-glycerol 3-phosphate (15-methyl-hexadecanoyl, iso-C17) + CoA  (cytosol)
   Genes: g.3645.peg.3498 or (g.3645.peg.2081 and g.3645.peg.768)

117. isoheptadecanoyl-1-acylglycerol-3-phosphate O-acyltransferase, EC 2.3.1.51
   1-isoheptadecanoyl-sn-glycerol 3-phosphate (15-methyl-hexadecanoyl, iso-C17) + fa11coa, Iso-C17:0 CoA Isoheptadecanoyl-CoA -> CoA + 1,2-diisoheptadecanoyl-sn-glycerol 3-phosphate (15-methyl-hexadecanoyl, iso-C17)  (cytosol)
   Genes: g.3645.peg.290 or g.3645.peg.1820 or g.3645.peg.1176 or g.3645.peg.4112

118. isoheptadecanoyl-phosphatidate cytidylyltransferase, EC 2.7.7.41
   CTP + H+ + 1,2-diisoheptadecanoyl-sn-glycerol 3-phosphate (15-methyl-hexadecanoyl, iso-C17) -> CDP-1,2-diisoheptadecanoylglycerol (15-methyl-hexadecanoyl, iso-C17) + Diphosphate  (cytosol)
   Genes: g.3645.peg.1293 or g.3645.peg.413

119. isoheptadecanoyl-CDPdiacylglycerolsn-glycerol-3-phosphate 3-phosphatidyltransferase, EC 2.7.8.5
   CDP-1,2-diisoheptadecanoylglycerol (15-methyl-hexadecanoyl, iso-C17) + Glycerol 3-phosphate -> CMP + H+ + Phosphatidylglycerophosphate (15-methyl-hexadecanoyl, iso-C17)  (cytosol)
   Genes: g.3645.peg.1942 or g.3645.peg.1844

120. isoheptadecanoyl-Phosphatidylglycerophosphate phosphohydrolase, EC 3.1.3.27
   H2O + Phosphatidylglycerophosphate (15-methyl-hexadecanoyl, iso-C17) -> Phosphatidylglycerol (15-methyl-hexadecanoyl, iso-C17) + phosphate  (cytosol)
   Genes: g.3645.peg.345

121. isoheptadecanoyl-CDPdiacylglycerol-serine O-phosphatidyltransferase, EC 2.7.8.8
   CDP-1,2-diisoheptadecanoylglycerol (15-methyl-hexadecanoyl, iso-C17) + L-serine -> CMP + H+ + Phosphatidylserine (15-methyl-hexadecanoyl, iso-C17)  (cytosol)
   Genes: g.3645.peg.3065

122. isoheptadecanoyl-phosphatidylserine decarboxylase, EC 4.1.1.65
   H+ + Phosphatidylserine (15-methyl-hexadecanoyl, iso-C17) -> CO2 + Phosphatidylethanolamine (15-methyl-hexadecanoyl, iso-C17)  (cytosol)
   Genes: g.3645.peg.1431

123. Glycerol-3-Phosphate Dehydrogenase (NAD), EC 1.1.1.94
   Glycerol 3-phosphate + NAD+ <-> Dihydroxyacetone phosphate + H+ + NADH  (cytosol)
   Genes: g.3645.peg.4133 or g.3645.peg.4133

124. glycerol-3-phosphate dehydrogenase (NADP), EC 1.1.1.94
   Glycerol 3-phosphate + NADP+ -> Dihydroxyacetone phosphate + H+ + NADPH  (cytosol)
   Genes: g.3645.peg.4133 or g.3645.peg.4133

125. glycerol-3-phosphate dehydrogenase (ubiquinone-8), EC 1.1.99.5
   Glycerol 3-phosphate + Ubiquinone-8 -> Dihydroxyacetone phosphate + Ubiquinol-8  (cytosol)
   Genes: g.3645.peg.2422 or (g.3645.peg.2768 and g.3645.peg.2036)

126. glycerol-3-phosphate dehydrogenase (menaquinone-8), EC 1.1.99.5
   Glycerol 3-phosphate + Menaquinone 8 -> Dihydroxyacetone phosphate + Menaquinol 8  (cytosol)
   Genes: g.3645.peg.2422 or (g.3645.peg.2036 and g.3645.peg.2768)

127. glycerol-3-phosphate dehydrogenase (demethylmenaquinone-8), EC 1.1.99.5
   2-Demethylmenaquinone 8 + Glycerol 3-phosphate -> 2-Demethylmenaquinol 8 + Dihydroxyacetone phosphate  (cytosol)
   Genes: g.3645.peg.2422 or (g.3645.peg.2768 and g.3645.peg.2036)

128. glycerol 3 phosphate dehydrogenase FAD irreversible
   FAD + Glycerol 3-phosphate -> Dihydroxyacetone phosphate + FADH2  (cytosol)
   Genes: g.3645.peg.2768 or g.3645.peg.2422 or g.3645.peg.2036

129. Phosphatidylserine syntase (n-C14:0), EC 2.7.8.8
   CDP-1,2-ditetradecanoylglycerol + L-serine -> CMP + H+ + phosphatidylserine (ditetradecanoyl, n-C14:0)  (cytosol)
   Genes: g.3645.peg.3065

130. Phosphatidylserine decarboxylase (n-C14:0), EC 4.1.1.65
   H+ + phosphatidylserine (ditetradecanoyl, n-C14:0) -> CO2 + phosphatidylethanolamine (ditetradecanoyl, n-C14:0)  (cytosol)
   Genes: g.3645.peg.1431

131. diacylglycerol kinase (n-C12:0), EC 2.7.1.107
   1,2-Diacyl-sn-glycerol (didodecanoyl, n-C12:0) + ATP -> ADP + H+ + 1,2-didodecanoyl-sn-glycerol 3-phosphate  (cytosol)
   Genes: g.3645.peg.3096 or g.3645.peg.971

132. diacylglycerol kinase (n-C14:0), EC 2.7.1.107
   1,2-Diacyl-sn-glycerol (ditetradecanoyl, n-C14:0) + ATP -> ADP + H+ + 1,2-ditetradecanoyl-sn-glycerol 3-phosphate  (cytosol)
   Genes: g.3645.peg.971 or g.3645.peg.3096

133. diacylglycerol kinase (n-C14:1), EC 2.7.1.107
   1,2-Diacyl-sn-glycerol (ditetradec-7-enoyl, n-C14:1) + ATP -> ADP + H+ + 1,2-ditetradec-7-enoyl-sn-glycerol 3-phosphate  (cytosol)
   Genes: g.3645.peg.3096 or g.3645.peg.971

134. diacylglycerol kinase (n-C16:0), EC 2.7.1.107
   1,2-Diacyl-sn-glycerol (dihexadecanoyl, n-C16:0) + ATP -> ADP + H+ + 1,2-dihexadecanoyl-sn-glycerol 3-phosphate  (cytosol)
   Genes: g.3645.peg.3096 or g.3645.peg.971

135. diacylglycerol kinase (n-C16:1), EC 2.7.1.107
   1,2-Diacyl-sn-glycerol (dihexadec-9-enoyl, n-C16:1) + ATP -> ADP + H+ + 1,2-dihexadec-9-enoyl-sn-glycerol 3-phosphate  (cytosol)
   Genes: g.3645.peg.3096 or g.3645.peg.971

136. diacylglycerol kinase (n-C18:0), EC 2.7.1.107
   1,2-Diacyl-sn-glycerol (dioctadecanoyl, n-C18:0) + ATP -> ADP + H+ + 1,2-dioctadecanoyl-sn-glycerol 3-phosphate  (cytosol)
   Genes: g.3645.peg.3096 or g.3645.peg.971

137. diacylglycerol kinase (n-C18:1), EC 2.7.1.107
   1,2-Diacyl-sn-glycerol (dioctadec-11-enoyl, n-C18:1) + ATP -> ADP + H+ + 1,2-dioctadec-11-enoyl-sn-glycerol 3-phosphate  (cytosol)
   Genes: g.3645.peg.3096 or g.3645.peg.971

138. Glycerophosphodiester Phosphodiesterase (Glycerophosphocholine), EC 3.1.4.2, 3.1.4.46
   sn-Glycero-3-phosphocholine + H2O -> Choline + Glycerol 3-phosphate + H+  (cytosol)
   Genes: g.3645.peg.3654 or g.3645.peg.983

139. anteisoheptadecanoyl-Diacylglycerol kinase, EC 2.7.1.107
   1,2-Dianteisoheptadecanoyl-sn-glycerol + ATP -> ADP + H+ + 1,2-dianteisoheptadecanoyl-sn-glycerol 3-phosphate (14-methyl-hexadecanoyl, anteiso-C17)  (cytosol)
   Genes: g.3645.peg.3096 or g.3645.peg.971

140. anteisopentadecanoyl-Diacylglycerol kinase, EC 2.7.1.107
   1,2-Dianteisopentadecanoyl-sn-glycerol + ATP -> ADP + H+ + 1,2-dianteisopentadecanoyl-sn-glycerol 3-phosphate (12-methyl-tetradecanoyl, anteiso-C15)  (cytosol)
   Genes: g.3645.peg.971 or g.3645.peg.3096

141. isoheptadecanoyl-Diacylglycerol kinase, EC 2.7.1.107
   1,2-Diisoheptadecanoyl-sn-glycerol + ATP -> ADP + H+ + 1,2-diisoheptadecanoyl-sn-glycerol 3-phosphate (15-methyl-hexadecanoyl, iso-C17)  (cytosol)
   Genes: g.3645.peg.3096 or g.3645.peg.971

142. isohexadecanoyl-Diacylglycerol kinase, EC 2.7.1.107
   1,2-Diisohexadecanoyl-sn-glycerol + ATP -> ADP + H+ + 1,2-diisohexadecanoyl-sn-glycerol 3-phosphate (14-methyl-pentadecanoyl, iso-C16)  (cytosol)
   Genes: g.3645.peg.3096 or g.3645.peg.971

143. isopentadecanoyl-Diacylglycerol kinase, EC 2.7.1.107
   1,2-Diisopentadecanoyl-sn-glycerol + ATP -> ADP + H+ + 1,2-diisopentadecanoyl-sn-glycerol 3-phosphate (13-methyl-tetradecanoyl, iso-C15)  (cytosol)
   Genes: g.3645.peg.971 or g.3645.peg.3096

144. isotetradecanoyl-Diacylglycerol kinase, EC 2.7.1.107
   1,2-Diisotetradecanoyl-sn-glycerol + ATP -> ADP + H+ + 1,2-diisotetradecanoyl-sn-glycerol 3-phosphate (12-methyl-tridecanoyl, iso-C14)  (cytosol)
   Genes: g.3645.peg.3096 or g.3645.peg.971

145. Lysophospholipase L1 (2-acylglycerophosphoethanolamine, n-C12:0), EC 3.1.1.5
   1-Acyl-sn-glycero-3-phosphoethanolamine (n-C12:0) + H2O -> laurate + sn-Glycero-3-phosphoethanolamine + H+  (cytosol)
   Genes: g.3645.peg.3291

146. Glycerophosphodiester phosphodiesterase (Glycerophosphoethanolamine), EC 3.1.4.46
   sn-Glycero-3-phosphoethanolamine + H2O -> Ethanolamine + Glycerol 3-phosphate + H+  (cytosol)
   Genes: g.3645.peg.983 or g.3645.peg.3654

147. Lysophospholipase L1 (2-acylglycerophosphoethanolamine, n-C14:0), EC 3.1.1.5
   1-Acyl-sn-glycero-3-phosphoethanolamine (n-C14:0) + H2O -> sn-Glycero-3-phosphoethanolamine + H+ + tetradecanoate (n-C14:0)  (cytosol)
   Genes: g.3645.peg.3291

148. Lysophospholipase L1 (2-acylglycerophosphoethanolamine, n-C14:1), EC 3.1.1.5
   1-Acyl-sn-glycero-3-phosphoethanolamine (n-C14:1) + H2O -> sn-Glycero-3-phosphoethanolamine + H+ + tetradecenoate (n-C14:1)  (cytosol)
   Genes: g.3645.peg.3291

149. Lysophospholipase L1 (2-acylglycerophosphoethanolamine, n-C16:0), EC 3.1.1.5
   1-Acyl-sn-glycero-3-phosphoethanolamine (n-C16:0) + H2O -> sn-Glycero-3-phosphoethanolamine + H+ + Hexadecanoate (n-C16:0)  (cytosol)
   Genes: g.3645.peg.3291

150. Lysophospholipase L1 (2-acylglycerophosphoethanolamine, n-C16:1), EC 3.1.1.5
   1-Acyl-sn-glycero-3-phosphoethanolamine (n-C16:1) + H2O -> sn-Glycero-3-phosphoethanolamine + H+ + Hexadecenoate (n-C16:1)  (cytosol)
   Genes: g.3645.peg.3291

151. Lysophospholipase L1 (2-acylglycerophosphoethanolamine, n-C18:0), EC 3.1.1.5
   1-Acyl-sn-glycero-3-phosphoethanolamine (n-C18:0) + H2O -> sn-Glycero-3-phosphoethanolamine + H+ + octadecanoate (n-C18:0)  (cytosol)
   Genes: g.3645.peg.3291

152. Lysophospholipase L1 (2-acylglycerophosphoethanolamine, n-C18:1), EC 3.1.1.5
   1-Acyl-sn-glycero-3-phosphoethanolamine (n-C18:1) + H2O -> sn-Glycero-3-phosphoethanolamine + H+ + octadecenoate (n-C18:1)  (cytosol)
   Genes: g.3645.peg.3291

153. Lysophospholipase L1 (2-acylglycerophosphoglycerol, n-C12:0), EC 3.1.1.5
   1-Acyl-sn-glycero-3-phosphoglycerol (n-C12:0) + H2O -> laurate + Glycerophosphoglycerol + H+  (cytosol)
   Genes: g.3645.peg.3291

154. Glycerophosphodiester phosphodiesterase (Glycerophosphoglycerol), EC 3.1.4.46
   Glycerophosphoglycerol + H2O -> Glycerol 3-phosphate + Glycerol + H+  (cytosol)
   Genes: g.3645.peg.3654 or g.3645.peg.983

155. Lysophospholipase L1 (2-acylglycerophosphoglycerol, n-C14:0), EC 3.1.1.5
   1-Acyl-sn-glycero-3-phosphoglycerol (n-C14:0) + H2O -> Glycerophosphoglycerol + H+ + tetradecanoate (n-C14:0)  (cytosol)
   Genes: g.3645.peg.3291

156. Lysophospholipase L1 (2-acylglycerophosphoglycerol, n-C14:1), EC 3.1.1.5
   1-Acyl-sn-glycero-3-phosphoglycerol (n-C14:1) + H2O -> Glycerophosphoglycerol + H+ + tetradecenoate (n-C14:1)  (cytosol)
   Genes: g.3645.peg.3291

157. Lysophospholipase L1 (2-acylglycerophosphoglycerol, n-C16:0), EC 3.1.1.5
   1-Acyl-sn-glycero-3-phosphoglycerol (n-C16:0) + H2O -> Glycerophosphoglycerol + H+ + Hexadecanoate (n-C16:0)  (cytosol)
   Genes: g.3645.peg.3291

158. Lysophospholipase L1 (2-acylglycerophosphoglycerol, n-C16:1), EC 3.1.1.5
   1-Acyl-sn-glycero-3-phosphoglycerol (n-C16:1) + H2O -> Glycerophosphoglycerol + H+ + Hexadecenoate (n-C16:1)  (cytosol)
   Genes: g.3645.peg.3291

159. Lysophospholipase L1 (2-acylglycerophosphoglycerol, n-C18:0), EC 3.1.1.5
   1-Acyl-sn-glycero-3-phosphoglycerol (n-C18:0) + H2O -> Glycerophosphoglycerol + H+ + octadecanoate (n-C18:0)  (cytosol)
   Genes: g.3645.peg.3291

160. Lysophospholipase L1 (2-acylglycerophosphoglycerol, n-C18:1), EC 3.1.1.5
   1-Acyl-sn-glycero-3-phosphoglycerol (n-C18:1) + H2O -> Glycerophosphoglycerol + H+ + octadecenoate (n-C18:1)  (cytosol)
   Genes: g.3645.peg.3291

161. Lysophospholipase L2 (2-acylglycerophosphotidate, n-C12:0), EC 3.1.1.5
   2-dodecanoyl-sn-glycerol 3-phosphate + H2O -> laurate + Glycerol 3-phosphate + 2 H+  (cytosol)
   Genes: g.3645.peg.3291

162. Lysophospholipase L2 (2-acylglycerophosphotidate, n-C14:0), EC 3.1.1.5
   2-tetradecanoyl-sn-glycerol 3-phosphate + H2O -> Glycerol 3-phosphate + 2 H+ + tetradecanoate (n-C14:0)  (cytosol)
   Genes: g.3645.peg.3291

163. Lysophospholipase L2 (2-acylglycerophosphotidate, n-C14:1), EC 3.1.1.5
   2-tetradec-7-enoyl-sn-glycerol 3-phosphate + H2O -> Glycerol 3-phosphate + 2 H+ + tetradecenoate (n-C14:1)  (cytosol)
   Genes: g.3645.peg.3291

164. Lysophospholipase L2 (2-acylglycerophosphotidate, n-C16:0), EC 3.1.1.5
   2-hexadecanoyl-sn-glycerol 3-phosphate + H2O -> Glycerol 3-phosphate + 2 H+ + Hexadecanoate (n-C16:0)  (cytosol)
   Genes: g.3645.peg.3291

165. Lysophospholipase L2 (2-acylglycerophosphotidate, n-C16:1), EC 3.1.1.5
   2-hexadec-9-enoyl-sn-glycerol 3-phosphate + H2O -> Glycerol 3-phosphate + 2 H+ + Hexadecenoate (n-C16:1)  (cytosol)
   Genes: g.3645.peg.3291

166. Lysophospholipase L2 (2-acylglycerophosphotidate, n-C18:0), EC 3.1.1.5
   2-octadecanoyl-sn-glycerol 3-phosphate + H2O -> Glycerol 3-phosphate + 2 H+ + octadecanoate (n-C18:0)  (cytosol)
   Genes: g.3645.peg.3291

167. Lysophospholipase L2 (2-acylglycerophosphotidate, n-C18:1), EC 3.1.1.5
   2-octadec-11-enoyl-sn-glycerol 3-phosphate + H2O -> Glycerol 3-phosphate + 2 H+ + octadecenoate (n-C18:1)  (cytosol)
   Genes: g.3645.peg.3291

168. Lysophospholipase L2 (2-acylglycerophosphoethanolamine, n-C12:0), EC 3.1.1.5
   2-Acyl-sn-glycero-3-phosphoethanolamine (n-C12:0) + H2O -> laurate + sn-Glycero-3-phosphoethanolamine + H+  (cytosol)
   Genes: g.3645.peg.3291

169. Lysophospholipase L2 (2-acylglycerophosphoethanolamine, n-C14:0), EC 3.1.1.5
   2-Acyl-sn-glycero-3-phosphoethanolamine (n-C14:0) + H2O -> sn-Glycero-3-phosphoethanolamine + H+ + tetradecanoate (n-C14:0)  (cytosol)
   Genes: g.3645.peg.3291

170. Lysophospholipase L2 (2-acylglycerophosphoethanolamine, n-C14:1), EC 3.1.1.5
   2-Acyl-sn-glycero-3-phosphoethanolamine (n-C14:1) + H2O -> sn-Glycero-3-phosphoethanolamine + H+ + tetradecenoate (n-C14:1)  (cytosol)
   Genes: g.3645.peg.3291

171. Lysophospholipase L2 (2-acylglycerophosphoethanolamine, n-C16:0), EC 3.1.1.5
   2-Acyl-sn-glycero-3-phosphoethanolamine (n-C16:0) + H2O -> sn-Glycero-3-phosphoethanolamine + H+ + Hexadecanoate (n-C16:0)  (cytosol)
   Genes: g.3645.peg.3291

172. Lysophospholipase L2 (2-acylglycerophosphoethanolamine, n-C16:1), EC 3.1.1.5
   2-Acyl-sn-glycero-3-phosphoethanolamine (n-C16:1) + H2O -> sn-Glycero-3-phosphoethanolamine + H+ + Hexadecenoate (n-C16:1)  (cytosol)
   Genes: g.3645.peg.3291

173. Lysophospholipase L2 (2-acylglycerophosphoethanolamine, n-C18:0), EC 3.1.1.5
   2-Acyl-sn-glycero-3-phosphoethanolamine (n-C18:0) + H2O -> sn-Glycero-3-phosphoethanolamine + H+ + octadecanoate (n-C18:0)  (cytosol)
   Genes: g.3645.peg.3291

174. Lysophospholipase L2 (2-acylglycerophosphoethanolamine, n-C18:1), EC 3.1.1.5
   2-Acyl-sn-glycero-3-phosphoethanolamine (n-C18:1) + H2O -> sn-Glycero-3-phosphoethanolamine + H+ + octadecenoate (n-C18:1)  (cytosol)
   Genes: g.3645.peg.3291

175. Lysophospholipase L2 (2-acylglycerophosphoglycerol, n-C12:0), EC 3.1.1.5
   2-Acyl-sn-glycero-3-phosphoglycerol (n-C12:0) + H2O -> laurate + Glycerophosphoglycerol + H+  (cytosol)
   Genes: g.3645.peg.3291

176. Lysophospholipase L2 (2-acylglycerophosphoglycerol, n-C14:0), EC 3.1.1.5
   2-Acyl-sn-glycero-3-phosphoglycerol (n-C14:0) + H2O -> Glycerophosphoglycerol + H+ + tetradecanoate (n-C14:0)  (cytosol)
   Genes: g.3645.peg.3291

177. Lysophospholipase L2 (2-acylglycerophosphoglycerol, n-C14:1), EC 3.1.1.5
   2-Acyl-sn-glycero-3-phosphoglycerol (n-C14:1) + H2O -> Glycerophosphoglycerol + H+ + tetradecenoate (n-C14:1)  (cytosol)
   Genes: g.3645.peg.3291

178. Lysophospholipase L2 (2-acylglycerophosphoglycerol, n-C16:0), EC 3.1.1.5
   2-Acyl-sn-glycero-3-phosphoglycerol (n-C16:0) + H2O -> Glycerophosphoglycerol + H+ + Hexadecanoate (n-C16:0)  (cytosol)
   Genes: g.3645.peg.3291

179. Lysophospholipase L2 (2-acylglycerophosphoglycerol, n-C16:1), EC 3.1.1.5
   2-Acyl-sn-glycero-3-phosphoglycerol (n-C16:1) + H2O -> Glycerophosphoglycerol + H+ + Hexadecenoate (n-C16:1)  (cytosol)
   Genes: g.3645.peg.3291

180. Lysophospholipase L2 (2-acylglycerophosphoglycerol, n-C18:0), EC 3.1.1.5
   2-Acyl-sn-glycero-3-phosphoglycerol (n-C18:0) + H2O -> Glycerophosphoglycerol + H+ + octadecanoate (n-C18:0)  (cytosol)
   Genes: g.3645.peg.3291

181. Lysophospholipase L2 (2-acylglycerophosphoglycerol, n-C18:1), EC 3.1.1.5
   2-Acyl-sn-glycero-3-phosphoglycerol (n-C18:1) + H2O -> Glycerophosphoglycerol + H+ + octadecenoate (n-C18:1)  (cytosol)
   Genes: g.3645.peg.3291

182. Phosphoethanolamine Cytidyltransferase, EC 2.7.7.14
   CTP + O-phosphonatoethanaminium(1-) + H+ -> CDP-ethanolamine(1-) + Diphosphate  (cytosol)
   Genes: g.3645.peg.2228